A KEGG organism pathway
Organism: Faecalibacterium taiwanense (Prokaryotes > Bacteria > Clostridia > Faecalibacterium)
Genes are placed on KEGG's reference pathway by orthology. The organism may not use every step.
Only part of this genome's gene assignments is listed here. (part 3 of 3)

Further reactions:
  Starch <=> D-Glucose 1-phosphate. Starch + Orthophosphate <=> Amylose + D-Glucose 1-phosphate (R02111, EC 2.4.1.1). Catalysed by 4-alpha-glucanotransferase: malQ (PXT33_000285), malQ (PXT33_009315); pullulanase: pulA (PXT33_001750).
  D-Ribose 5-phosphate <=> 5-Phospho-alpha-D-ribose 1-diphosphate. ATP + D-Ribose 5-phosphate <=> AMP + 5-Phospho-alpha-D-ribose 1-diphosphate (R01049, EC 2.7.6.1). Catalysed by ribose-phosphate pyrophosphokinase: PXT33_011550.
  Malonyl-[acyl-carrier protein] + Hexadecanoyl-[acp] <=> 3-Oxostearoyl-[acp]. Hexadecanoyl-[acp] + Malonyl-[acyl-carrier protein] <=> 3-Oxostearoyl-[acp] + Acyl-carrier protein + CO2 (R07762, EC 2.3.1.179). Catalysed by 3-oxoacyl-[acyl-carrier-protein] synthase II: fabF.
  3-Oxostearoyl-[acp] <=> (3R)-3-Hydroxyoctadecanoyl-[acyl-carrier protein]. 3-Oxostearoyl-[acp] + NADPH + H+ <=> (3R)-3-Hydroxyoctadecanoyl-[acyl-carrier protein] + NADP+ (R07763, EC 1.1.1.100). Catalysed by 3-oxoacyl-[acyl-carrier protein] reductase: fabG.
  (3R)-3-Hydroxyoctadecanoyl-[acyl-carrier protein] <=> (2E)-Octadecenoyl-[acp]. (3R)-3-Hydroxyoctadecanoyl-[acyl-carrier protein] <=> (2E)-Octadecenoyl-[acp] + H2O (R07764, EC 2.3.1.-, 4.2.1.-). Catalysed by 3-hydroxyacyl-[acyl-carrier-protein] dehydratase: fabZ.
  Propanoyl-CoA <=> Propanoyl phosphate. Propanoyl-CoA + Orthophosphate <=> Propanoyl phosphate + CoA (R00921, EC 2.3.1.8). Catalysed by phosphate acetyltransferase: pta.
  L-Glutamate <=> L-Glutamine. L-Glutamine + H2O <=> L-Glutamate + Ammonia (R00256, EC 6.3.5.5). Catalysed by carbamoyl-phosphate synthase large subunit: carB.
  L-Glutamate <=> D-Glutamate (R00260, EC 5.1.1.3). Catalysed by glutamate racemase: murI (PXT33_011020).
  2-Oxoglutarate <=> L-Glutamate. 2 L-Glutamate + NADP+ <=> L-Glutamine + 2-Oxoglutarate + NADPH + H+ (R00114, EC 1.4.1.13). Catalysed by glutamate synthase (NADPH) large chain: gltB.
  Glycine <=> L-Threonine. L-Threonine <=> Glycine + Acetaldehyde (R00751, EC 4.1.2.48). Catalysed by threonine aldolase: PXT33_012030.
  Ammonia <=> Hydroxylamine. Ammonia + NAD+ + H2O <=> Hydroxylamine + NADH + H+ (R00143, EC 1.7.99.1). Catalysed by hydroxylamine reductase: hcp (PXT33_009145).
  Phosphoenolpyruvate <=> Pyruvate. Nucleoside triphosphate + Pyruvate <=> NDP + Phosphoenolpyruvate (R02320, EC 2.7.1.40). Catalysed by pyruvate kinase: pyk.
  Oxaloacetate <=> Pyruvate. Oxaloacetate + 2 Sodium cation <=> Pyruvate + CO2 + 2 Sodium cation (R12212, EC 7.2.4.2). Catalysed by oxaloacetate decarboxylase (Na+ extruding) subunit alpha: PXT33_007145; carboxybiotin decarboxylase: PXT33_006200, PXT33_009195.
  Glycerone phosphate <=> Methylglyoxal. Glycerone phosphate <=> Methylglyoxal + Orthophosphate (R01016, EC 4.2.3.3). Catalysed by methylglyoxal synthase: PXT33_009720.
  D-Fructose 6-phosphate <=> D-Fructose 1,6-bisphosphate. Diphosphate + D-Fructose 6-phosphate <=> Orthophosphate + D-Fructose 1,6-bisphosphate (R00764, EC 2.7.1.90). Catalysed by ATP-dependent phosphofructokinase / diphosphate-dependent phosphofructokinase: PXT33_004720, PXT33_006490.
  GTP <=> Guanosine 3'-diphosphate 5'-triphosphate. ATP + GTP <=> AMP + Guanosine 3'-diphosphate 5'-triphosphate (R00429, EC 2.7.6.5). Catalysed by GTP diphosphokinase / guanosine-3',5'-bis(diphosphate) 3'-diphosphatase: PXT33_006925.
  Guanosine 3',5'-bis(diphosphate) <=> GDP. Guanosine 3',5'-bis(diphosphate) + H2O <=> GDP + Diphosphate (R00336, EC 3.1.7.2). Catalysed by GTP diphosphokinase / guanosine-3',5'-bis(diphosphate) 3'-diphosphatase: PXT33_006925.
  GDP <=> GTP. GTP + Pyruvate <=> GDP + Phosphoenolpyruvate (R00430, EC 2.7.1.40). Catalysed by pyruvate kinase: pyk.
  Guanine <=> GMP. GMP + Diphosphate <=> Guanine + 5-Phospho-alpha-D-ribose 1-diphosphate (R01229, EC 2.4.2.8). Catalysed by hypoxanthine phosphoribosyltransferase: hpt (PXT33_006755).
  Xanthine <=> Xanthosine 5'-phosphate. Xanthosine 5'-phosphate + Diphosphate <=> Xanthine + 5-Phospho-alpha-D-ribose 1-diphosphate (R02142, EC 2.4.2.8). Catalysed by hypoxanthine phosphoribosyltransferase: hpt.
  Xanthosine 5'-phosphate <=> Xanthosine. Xanthosine 5'-phosphate + H2O <=> Xanthosine + Orthophosphate (R02719, EC 3.1.3.5). Catalysed by 5'-nucleotidase / UDP-sugar diphosphatase: PXT33_007980.
  Xanthosine <=> Xanthine. Xanthosine + Orthophosphate <=> Xanthine + alpha-D-Ribose 1-phosphate (R02297, EC 2.4.2.1). Catalysed by purine-nucleoside phosphorylase: deoD.
  dGTP <=> dGMP. dGTP + H2O <=> dGMP + Diphosphate (R01855, EC 3.6.1.-). Catalysed by XTP/dITP diphosphohydrolase: rdgB (PXT33_010425).
  Deoxyguanosine <=> dGMP. dGMP + H2O <=> Deoxyguanosine + Orthophosphate (R01968, EC 3.1.3.5, 3.1.3.89). Catalysed by 5'-deoxynucleotidase: yfbR (PXT33_011000); 5'-nucleotidase / UDP-sugar diphosphatase: PXT33_007980.
  Deoxyguanosine <=> Guanine. Deoxyguanosine + Orthophosphate <=> Guanine + 2-Deoxy-D-ribose 1-phosphate (R01969, EC 2.4.2.1). Catalysed by purine-nucleoside phosphorylase: deoD.
  GTP <=> dGTP. GTP + Formate <=> dGTP + CO2 + H2O (R11633, EC 1.1.98.6). Catalysed by ribonucleoside-triphosphate reductase (formate): nrdD (PXT33_014400).
  Tetrahydrofolate <=> 10-Formyltetrahydrofolate. L-Methionyl-tRNA + 10-Formyltetrahydrofolate <=> Tetrahydrofolate + N-Formylmethionyl-tRNA (R03940, EC 2.1.2.9). Catalysed by methionyl-tRNA formyltransferase: fmt (PXT33_007180).
  Tetrahydrofolate <=> 5,10-Methenyltetrahydrofolate. 5'-Phosphoribosylglycinamide + 5,10-Methenyltetrahydrofolate + H2O <=> 5'-Phosphoribosyl-N-formylglycinamide + Tetrahydrofolate (R04326, EC 2.1.2.2). Catalysed by phosphoribosylglycinamide formyltransferase 1: purN.
  Adenosine <=> Adenine. Adenosine + Orthophosphate <=> Adenine + alpha-D-Ribose 1-phosphate (R01561, EC 2.4.2.1). Catalysed by purine-nucleoside phosphorylase: deoD.
  dATP <=> dADP. dATP + Pyruvate <=> dADP + Phosphoenolpyruvate (R01138, EC 2.7.1.40). Catalysed by pyruvate kinase: pyk.
  dADP <=> dAMP. ATP + dAMP <=> ADP + dADP (R01547, EC 2.7.4.3). Catalysed by adenylate kinase: PXT33_014060.
  dAMP <=> Deoxyadenosine. dAMP + H2O <=> Deoxyadenosine + Orthophosphate (R02088, EC 3.1.3.5, 3.1.3.89). Catalysed by 5'-deoxynucleotidase: yfbR; 5'-nucleotidase / UDP-sugar diphosphatase: PXT33_007980.
  Deoxyadenosine <=> Adenine. Deoxyadenosine + Orthophosphate <=> Adenine + 2-Deoxy-D-ribose 1-phosphate (R02557, EC 2.4.2.1). Catalysed by purine-nucleoside phosphorylase: deoD.
  ATP <=> dATP. ATP + Formate <=> dATP + CO2 + H2O (R11634, EC 1.1.98.6). Catalysed by ribonucleoside-triphosphate reductase (formate): nrdD.
  Hypoxanthine <=> Adenine. Adenine + H2O <=> Hypoxanthine + Ammonia (R01244, EC 3.5.4.2). Catalysed by adenine deaminase: ade (PXT33_006005).
  Hypoxanthine <=> Deoxyinosine. Deoxyinosine + Orthophosphate <=> Hypoxanthine + 2-Deoxy-D-ribose 1-phosphate (R02748, EC 2.4.2.1). Catalysed by purine-nucleoside phosphorylase: deoD.
  IMP <=> Hypoxanthine. IMP + Diphosphate <=> Hypoxanthine + 5-Phospho-alpha-D-ribose 1-diphosphate (R01132, EC 2.4.2.8). Catalysed by hypoxanthine phosphoribosyltransferase: hpt.
  Dimethylallyl diphosphate <=> tRNA containing 6-isopentenyladenosine. Dimethylallyl diphosphate + tRNA adenine <=> Diphosphate + tRNA containing 6-isopentenyladenosine (R01122, EC 2.5.1.75). Catalysed by tRNA dimethylallyltransferase: miaA (PXT33_008585).
  D-Fructose 1-phosphate <=> Glycerone phosphate. D-Fructose 1-phosphate <=> Glycerone phosphate + D-Glyceraldehyde (R02568, EC 4.1.2.13). Catalysed by fructose-bisphosphate aldolase, class II: fba.
  D-Fructose 1-phosphate <=> D-Fructose 1,6-bisphosphate. ATP + D-Fructose 1-phosphate <=> ADP + D-Fructose 1,6-bisphosphate (R13203, EC 2.7.1.56). Catalysed by 1-phosphofructokinase: pfkB (PXT33_003885).
  D-Fructose <=> D-Fructose 1-phosphate. Protein N(pi)-phospho-L-histidine + D-Fructose <=> Protein histidine + D-Fructose 1-phosphate (R03232, EC 2.7.1.202). Catalysed by fructose PTS system EIIBC or EIIC component: PXT33_003890.
  alpha-D-Glucose 6-phosphate <=> alpha-D-Glucose. Protein N(pi)-phospho-L-histidine + D-Glucose <=> Protein histidine + alpha-D-Glucose 6-phosphate (R02738, EC 2.7.1.199). Catalysed by sugar PTS system EIIA component: PXT33_012035; maltose/glucose PTS system EIICB component: PXT33_000615, PXT33_001090; glucose PTS system EIICBA or EIICB component: PXT33_006550.
  CMP <=> Cytidine. CMP + H2O <=> Cytidine + Orthophosphate (R00511, EC 3.1.3.5). Catalysed by 5'-nucleotidase / UDP-sugar diphosphatase: PXT33_007980.
  Cytidine <=> Uridine. Cytidine + H2O <=> Uridine + Ammonia (R01878, EC 3.5.4.5). Catalysed by cytidine deaminase: PXT33_006840.
  Cytidine <=> Cytosine. Cytidine + Orthophosphate <=> Cytosine + alpha-D-Ribose 1-phosphate (R02296, EC 2.4.2.2). Catalysed by pyrimidine-nucleoside phosphorylase: PXT33_006865.
  CDP <=> CMP. ATP + CMP <=> ADP + CDP (R00512, EC 2.7.4.25). Catalysed by CMP/dCMP kinase: cmk (PXT33_011590).
  dUTP <=> UTP. UTP + Formate <=> dUTP + CO2 + H2O (R11635, EC 1.1.98.6). Catalysed by ribonucleoside-triphosphate reductase (formate): nrdD.
  CTP <=> dCTP. CTP + Formate <=> dCTP + CO2 + H2O (R11636, EC 1.1.98.6). Catalysed by ribonucleoside-triphosphate reductase (formate): nrdD.
  Glutaconyl-1-CoA <=> Crotonoyl-CoA. Glutaconyl-1-CoA <=> Crotonoyl-CoA + CO2 (R03028, EC 1.3.8.6, 7.2.4.5). Catalysed by carboxybiotin decarboxylase: PXT33_006200, PXT33_009195.
  L-Serine <=> Dehydroalanine. L-Serine <=> Dehydroalanine + H2O (R00590, EC 4.3.1.17). Catalysed by L-serine dehydratase: sdaAA, sdaAB.
  L-Serine <=> 5,10-Methylenetetrahydromethanopterin. L-Serine + 5,6,7,8-Tetrahydromethanopterin <=> 5,10-Methylenetetrahydromethanopterin + Glycine + H2O (R09099, EC 2.1.2.1). Catalysed by glycine hydroxymethyltransferase: glyA.
  Hydroxyproline <=> L-1-Pyrroline-3-hydroxy-5-carboxylate. Hydroxyproline + NAD+ <=> L-1-Pyrroline-3-hydroxy-5-carboxylate + NADH + H+ (R03291, EC 1.5.1.2). Catalysed by pyrroline-5-carboxylate reductase: proC.
  Hydroxyproline <=> L-1-Pyrroline-3-hydroxy-5-carboxylate. Hydroxyproline + NADP+ <=> L-1-Pyrroline-3-hydroxy-5-carboxylate + NADPH + H+ (R03293, EC 1.5.1.2). Catalysed by pyrroline-5-carboxylate reductase: proC.
  UMP <=> Uridine. UMP + H2O <=> Uridine + Orthophosphate (R00963, EC 3.1.3.5). Catalysed by 5'-nucleotidase / UDP-sugar diphosphatase: PXT33_007980.
  UMP <=> Uracil. UMP + Diphosphate <=> Uracil + 5-Phospho-alpha-D-ribose 1-diphosphate (R00966, EC 2.4.2.9). Catalysed by uracil phosphoribosyltransferase: upp (PXT33_003555).
  Thiamin diphosphate <=> Thiamin monophosphate. Thiamin diphosphate + H2O <=> Thiamin monophosphate + Orthophosphate (R00615, EC 3.6.1.-). Catalysed by ribosome biogenesis GTPase / thiamine phosphate phosphatase: rsgA.
  Thiamin diphosphate <=> Thiamin triphosphate. Thiamin diphosphate + ADP <=> Thiamin triphosphate + AMP (R11319, EC 2.7.4.3). Catalysed by adenylate kinase: PXT33_014060.
  UDP-N-acetylmuramoyl-L-alanyl-gamma-D-glutamyl-meso-2,6-diaminopimelate <=> UDP-N-acetylmuramoyl-L-alanyl-D-glutamyl-6-carboxy-L-lysyl-D-alanyl-D-alanine. ATP + UDP-N-acetylmuramoyl-L-alanyl-gamma-D-glutamyl-meso-2,6-diaminopimelate + D-Alanyl-D-alanine <=> ADP + Orthophosphate + UDP-N-acetylmuramoyl-L-alanyl-D-glutamyl-6-carboxy-L-lysyl-D-alanyl-D-alanine (R04617, EC 6.3.2.10). Catalysed by UDP-N-acetylmuramoyl-tripeptide--D-alanyl-D-alanine ligase: murF (PXT33_002725).
  Undecaprenyl-diphospho-N-acetylmuramoyl-L-alanyl-D-glutamyl-meso-2,6-diaminopimeloyl-D-alanyl-D-alanine <=> Undecaprenyl-diphospho-N-acetylmuramoyl-(N-acetylglucosamine)-L-alanyl-D-glutamyl-meso-2,6-diaminopimeloyl-D-alanyl-D-alanine. Undecaprenyl-diphospho-N-acetylmuramoyl-L-alanyl-D-glutamyl-meso-2,6-diaminopimeloyl-D-alanyl-D-alanine + UDP-N-acetyl-alpha-D-glucosamine <=> Undecaprenyl-diphospho-N-acetylmuramoyl-(N-acetylglucosamine)-L-alanyl-D-glutamyl-meso-2,6-diaminopimeloyl-D-alanyl-D-alanine + UDP (R05032, EC 2.4.1.227). Catalysed by UDP-N-acetylglucosamine--N-acetylmuramyl-(pentapeptide) pyrophosphoryl-undecaprenol N-acetylglucosamine transferase: murG (PXT33_002740).
  Sucrose <=> D-Glucose + D-Fructose. Sucrose + H2O <=> D-Fructose + D-Glucose (R00801, EC 3.2.1.20). Catalysed by alpha-glucosidase: PXT33_007485.
  Sucrose <=> D-Fructose. Sucrose + Amylose <=> D-Fructose + Amylose (R01823, EC 2.4.1.4). Catalysed by amylosucrase: PXT33_012570.
  3-Dehydro-L-gulonate <=> (4R,5S)-4,5,6-Trihydroxy-2,3-dioxohexanoate. 3-Dehydro-L-gulonate + NAD+ <=> (4R,5S)-4,5,6-Trihydroxy-2,3-dioxohexanoate + NADH + H+ (R02637, EC 1.1.1.130). Catalysed by 3-dehydro-L-gulonate 2-dehydrogenase: yiaK (PXT33_010115).
  3-Dehydro-L-gulonate <=> (4R,5S)-4,5,6-Trihydroxy-2,3-dioxohexanoate. 3-Dehydro-L-gulonate + NADP+ <=> (4R,5S)-4,5,6-Trihydroxy-2,3-dioxohexanoate + NADPH + H+ (R02639, EC 1.1.1.130). Catalysed by 3-dehydro-L-gulonate 2-dehydrogenase: yiaK.
  L-Xylulose <=> L-Xylulose 1-phosphate. ATP + L-Xylulose <=> ADP + L-Xylulose 1-phosphate (R01902, EC 2.7.1.5). Catalysed by rhamnulokinase: PXT33_013055.
  L-Xylulose 1-phosphate <=> Glycolaldehyde. L-Xylulose 1-phosphate <=> Glycerone phosphate + Glycolaldehyde (R01785, EC 4.1.2.19). Catalysed by rhamnulose-1-phosphate aldolase: rhaD (PXT33_013045).
  Nicotinate D-ribonucleotide <=> Nicotinate D-ribonucleoside. Nicotinate D-ribonucleotide + H2O <=> Nicotinate D-ribonucleoside + Orthophosphate (R03346, EC 3.1.3.5). Catalysed by 5'-nucleotidase / UDP-sugar diphosphatase: PXT33_007980.
  Nicotinate D-ribonucleoside <=> Nicotinate. Nicotinate D-ribonucleoside + Orthophosphate <=> Nicotinate + alpha-D-Ribose 1-phosphate + H+ (R02295, EC 2.4.2.1). Catalysed by purine-nucleoside phosphorylase: deoD.
  dGDP <=> dGTP. dGTP + Pyruvate <=> dGDP + Phosphoenolpyruvate (R01858, EC 2.7.1.40). Catalysed by pyruvate kinase: pyk.
  dGDP <=> dGMP. ATP + dGMP <=> ADP + dGDP (R02090, EC 2.7.4.8). Catalysed by guanylate kinase: gmk.
  dCDP <=> dCMP. ATP + dCMP <=> ADP + dCDP (R01665, EC 2.7.4.25). Catalysed by CMP/dCMP kinase: cmk.
  L-Alanine <=> D-Alanine (R00401, EC 5.1.1.1). Catalysed by alanine racemase: alr (PXT33_014355).
  Thymine <=> Thymidine. Thymidine + Orthophosphate <=> Thymine + 2-Deoxy-D-ribose 1-phosphate (R01570, EC 2.4.2.2). Catalysed by pyrimidine-nucleoside phosphorylase: PXT33_006865.
  Thymidine <=> dTMP. dTMP + H2O <=> Thymidine + Orthophosphate (R01569, EC 3.1.3.5, 3.1.3.89). Catalysed by 5'-deoxynucleotidase: yfbR; 5'-nucleotidase / UDP-sugar diphosphatase: PXT33_007980.
  Maltose <=> D-Glucose. Maltose + H2O <=> 2 D-Glucose (R00028, EC 3.2.1.20). Catalysed by alpha-glucosidase: PXT33_007485.
  Maltose <=> D-Glucose. Amylose + n D-Glucose <=> n Maltose (R05196, EC 2.4.1.25). Catalysed by 4-alpha-glucanotransferase: malQ.
  Propanoate <=> Propanoyl phosphate. ATP + Propanoate <=> ADP + Propanoyl phosphate (R01353, EC 2.7.2.1). Catalysed by acetate kinase: PXT33_014225.
  D-Tagatose 6-phosphate <=> D-Tagatose 1,6-bisphosphate. D-Tagatose 6-phosphate + ATP <=> D-Tagatose 1,6-bisphosphate + ADP (R03236, EC 2.7.1.11). Catalysed by 6-phosphofructokinase 1: pfkA; ATP-dependent phosphofructokinase / diphosphate-dependent phosphofructokinase: PXT33_004720, PXT33_006490.
  D-Tagatose 6-phosphate <=> D-Tagatose 1,6-bisphosphate. CTP + D-Tagatose 6-phosphate <=> CDP + D-Tagatose 1,6-bisphosphate (R03237, EC 2.7.1.11). Catalysed by 6-phosphofructokinase 1: pfkA.
  D-Tagatose 6-phosphate <=> D-Tagatose 1,6-bisphosphate. UTP + D-Tagatose 6-phosphate <=> UDP + D-Tagatose 1,6-bisphosphate (R03238, EC 2.7.1.11). Catalysed by 6-phosphofructokinase 1: pfkA.
  D-Tagatose 6-phosphate <=> D-Tagatose 1,6-bisphosphate. ITP + D-Tagatose 6-phosphate <=> IDP + D-Tagatose 1,6-bisphosphate (R03239, EC 2.7.1.11). Catalysed by 6-phosphofructokinase 1: pfkA.
  Lactose <=> alpha-D-Glucose + D-Galactose. Lactose + H2O <=> alpha-D-Glucose + D-Galactose (R01678, EC 3.2.1.23). Catalysed by beta-galactosidase: PXT33_002690.
  sn-Glycerol 3-phosphate <=> Glycerol. ATP + Glycerol <=> ADP + sn-Glycerol 3-phosphate (R00847, EC 2.7.1.30). Catalysed by glycerol kinase: glpK (PXT33_001595).
  sn-Glycerol 3-phosphate <=> 1-Acyl-sn-glycerol 3-phosphate. Acyl phosphate + sn-Glycerol 3-phosphate <=> 1-Acyl-sn-glycerol 3-phosphate + Orthophosphate (R12241, EC 2.3.1.275). Catalysed by acyl phosphate:glycerol-3-phosphate acyltransferase: plsY (PXT33_010230).
  N-Acetyl-D-glucosamine 6-phosphate <=> D-Glucosamine 6-phosphate. N-Acetyl-D-glucosamine 6-phosphate + H2O <=> D-Glucosamine 6-phosphate + Acetate (R02059, EC 3.5.1.25). Catalysed by N-acetylglucosamine-6-phosphate deacetylase: nagA (PXT33_013120).
  Ethylene glycol <=> Glycolaldehyde. Ethylene glycol + NAD+ <=> Glycolaldehyde + NADH + H+ (R01781, EC 1.1.1.77). Catalysed by lactaldehyde reductase: fucO (PXT33_010875).
  CDP-diacylglycerol <=> Phosphatidylglycerophosphate. CDP-diacylglycerol + sn-Glycerol 3-phosphate <=> CMP + Phosphatidylglycerophosphate (R01801, EC 2.7.8.5). Catalysed by CDP-diacylglycerol---glycerol-3-phosphate 3-phosphatidyltransferase: pgsA (PXT33_013970).
  Lactosylceramide <=> Glucosylceramide. Lactosylceramide + H2O <=> Glucosylceramide + D-Galactose (R03355, EC 3.2.1.23). Catalysed by beta-galactosidase: PXT33_002690.
  Cys-Gly <=> Glycine + L-Cysteine. Cys-Gly + H2O <=> L-Cysteine + Glycine (R00899, EC 3.4.13.-). Catalysed by dipeptidase D: PXT33_012975.
  R-S-Cysteinylglycine <=> S-Substituted L-cysteine. R-S-Cysteinylglycine + H2O <=> S-Substituted L-cysteine + Glycine (R04951, EC 3.4.13.-). Catalysed by dipeptidase D: PXT33_012975.
  4-Hydroxy-2-oxoglutarate <=> Glyoxylate. 4-Hydroxy-2-oxoglutarate <=> Pyruvate + Glyoxylate (R00470, EC 4.1.3.42). Catalysed by 2-dehydro-3-deoxyphosphogluconate aldolase / (4S)-4-hydroxy-2-oxoglutarate aldolase: eda.
  L-Asparagine <=> L-Aspartate. ATP + L-Aspartate + Ammonia <=> AMP + Diphosphate + L-Asparagine (R00483, EC 6.3.1.1). Catalysed by aspartate--ammonia ligase: asnA (PXT33_012925).
  L-Asparagine <=> L-Aspartate. ATP + L-Aspartate + L-Glutamine + H2O <=> AMP + Diphosphate + L-Asparagine + L-Glutamate (R00578, EC 6.3.5.4). Catalysed by asparagine synthase (glutamine-hydrolysing): asnB (PXT33_011080).
  ITP <=> IMP. ITP + H2O <=> IMP + Diphosphate (R00720, EC 3.6.1.66). Catalysed by XTP/dITP diphosphohydrolase: rdgB.
  Deoxycytidine <=> dCMP. dCMP + H2O <=> Deoxycytidine + Orthophosphate (R01664, EC 3.1.3.5, 3.1.3.89). Catalysed by 5'-deoxynucleotidase: yfbR; 5'-nucleotidase / UDP-sugar diphosphatase: PXT33_007980.
  O-Acetyl-L-homoserine <=> L-Homoserine. Acetyl-CoA + L-Homoserine <=> CoA + O-Acetyl-L-homoserine (R01776, EC 2.3.1.31). Catalysed by homoserine O-succinyltransferase/O-acetyltransferase: metA.
  Propane-1,2-diol <=> (S)-Lactaldehyde. Propane-1,2-diol + NAD+ <=> (S)-Lactaldehyde + NADH + H+ (R02257, EC 1.1.1.77). Catalysed by lactaldehyde reductase: fucO.
  Nicotinamide-beta-riboside <=> Nicotinamide. Nicotinamide-beta-riboside + Orthophosphate <=> Nicotinamide + alpha-D-Ribose 1-phosphate (R02294, EC 2.4.2.1). Catalysed by purine-nucleoside phosphorylase: deoD.
  Nicotinamide-beta-riboside <=> Nicotinamide D-ribonucleotide. Nicotinamide D-ribonucleotide + H2O <=> Nicotinamide-beta-riboside + Orthophosphate (R02323, EC 3.1.3.5). Catalysed by 5'-nucleotidase / UDP-sugar diphosphatase: PXT33_007980.
  Nicotinamide D-ribonucleotide <=> NAD+. ATP + Nicotinamide D-ribonucleotide <=> Diphosphate + NAD+ (R00137, EC 2.7.7.18). Catalysed by nicotinate-nucleotide adenylyltransferase: nadD.
  L-Rhamnulose <=> L-Rhamnulose 1-phosphate. ATP + L-Rhamnulose <=> ADP + L-Rhamnulose 1-phosphate (R03014, EC 2.7.1.5). Catalysed by rhamnulokinase: PXT33_013055.
  L-Rhamnulose 1-phosphate <=> Glycerone phosphate. L-Rhamnulose 1-phosphate <=> Glycerone phosphate + (S)-Lactaldehyde (R02263, EC 4.1.2.19). Catalysed by rhamnulose-1-phosphate aldolase: rhaD.
  Deoxycytidine <=> Deoxyuridine. Deoxycytidine + H2O <=> Deoxyuridine + Ammonia (R02485, EC 3.5.4.5). Catalysed by cytidine deaminase: PXT33_006840.
  Deoxyuridine <=> dUMP. dUMP + H2O <=> Deoxyuridine + Orthophosphate (R02102, EC 3.1.3.5, 3.1.3.89). Catalysed by 5'-deoxynucleotidase: yfbR; 5'-nucleotidase / UDP-sugar diphosphatase: PXT33_007980.
  Deoxyuridine <=> Uracil. Deoxyuridine + Orthophosphate <=> Uracil + 2-Deoxy-D-ribose 1-phosphate (R02484, EC 2.4.2.2, 2.4.2.1). Catalysed by pyrimidine-nucleoside phosphorylase: PXT33_006865; purine-nucleoside phosphorylase: deoD.
  2-Deoxy-D-ribose 5-phosphate <=> D-Glyceraldehyde 3-phosphate. 2-Deoxy-D-ribose 5-phosphate <=> D-Glyceraldehyde 3-phosphate + Acetaldehyde (R01066, EC 4.1.2.4). Catalysed by deoxyribose-phosphate aldolase: deoC (PXT33_011565).
  3-Oxoacyl-[acyl-carrier protein] <=> (3R)-3-Hydroxyacyl-[acyl-carrier protein]. (3R)-3-Hydroxyacyl-[acyl-carrier protein] + NADP+ <=> 3-Oxoacyl-[acyl-carrier protein] + NADPH + H+ (R02767, EC 1.1.1.100). Catalysed by 3-oxoacyl-[acyl-carrier protein] reductase: fabG.
  (3R)-3-Hydroxyacyl-[acyl-carrier protein] <=> trans-2,3-Dehydroacyl-[acyl-carrier protein]. (3R)-3-Hydroxyacyl-[acyl-carrier protein] <=> trans-2,3-Dehydroacyl-[acyl-carrier protein] + H2O (R10208, EC 4.2.1.59). Catalysed by 3-hydroxyacyl-[acyl-carrier-protein] dehydratase: fabZ.
  UDP-N-acetylmuramoyl-L-alanine <=> UDP-N-acetylmuramoyl-L-alanyl-D-glutamate. ATP + UDP-N-acetylmuramoyl-L-alanine + D-Glutamate <=> ADP + Orthophosphate + UDP-N-acetylmuramoyl-L-alanyl-D-glutamate (R02783, EC 6.3.2.9). Catalysed by UDP-N-acetylmuramoylalanine--D-glutamate ligase: murD (PXT33_009740).
  UDP-N-acetylmuramoyl-L-alanyl-gamma-D-glutamyl-L-lysine <=> UDPMurNAc(oyl-L-Ala-D-gamma-Glu-L-Lys-D-Ala-D-Ala). ATP + UDP-N-acetylmuramoyl-L-alanyl-gamma-D-glutamyl-L-lysine + D-Alanyl-D-alanine <=> ADP + Orthophosphate + UDPMurNAc(oyl-L-Ala-D-gamma-Glu-L-Lys-D-Ala-D-Ala) (R04573, EC 6.3.2.10). Catalysed by UDP-N-acetylmuramoyl-tripeptide--D-alanyl-D-alanine ligase: murF.
  MurAc(oyl-L-Ala-D-gamma-Glu-L-Lys-D-Ala-D-Ala)-diphospho-undecaprenol <=> Undecaprenyl-diphospho-N-acetylmuramoyl-(N-acetylglucosamine)-L-alanyl-gamma-D-glutamyl-L-lysyl-D-alanyl-D-alanine. MurAc(oyl-L-Ala-D-gamma-Glu-L-Lys-D-Ala-D-Ala)-diphospho-undecaprenol + UDP-N-acetyl-alpha-D-glucosamine <=> Undecaprenyl-diphospho-N-acetylmuramoyl-(N-acetylglucosamine)-L-alanyl-gamma-D-glutamyl-L-lysyl-D-alanyl-D-alanine + UDP (R05662, EC 2.4.1.227). Catalysed by UDP-N-acetylglucosamine--N-acetylmuramyl-(pentapeptide) pyrophosphoryl-undecaprenol N-acetylglucosamine transferase: murG.
  XTP <=> Xanthosine 5'-phosphate. XTP + H2O <=> Xanthosine 5'-phosphate + Diphosphate (R02720, EC 3.6.1.66). Catalysed by XTP/dITP diphosphohydrolase: rdgB.
  UDP-N-acetylmuramoyl-L-alanine <=> UDP-N-acetylmuramate. ATP + UDP-N-acetylmuramate + L-Alanine <=> ADP + Orthophosphate + UDP-N-acetylmuramoyl-L-alanine (R03193, EC 6.3.2.8). Catalysed by UDP-N-acetylmuramate--alanine ligase: murC (PXT33_002310).
  Carbamate <=> Carbamoyl phosphate. ATP + Carbamate <=> ADP + Carbamoyl phosphate (R01395, EC 6.3.5.5). Catalysed by carbamoyl-phosphate synthase large subunit: carB.
  D-Allose 6-phosphate <=> D-Allulose 6-phosphate (R09030, EC 5.3.1.6). Catalysed by ribose 5-phosphate isomerase B: rpiB.
  Glutaminyl-tRNA <=> L-Glutamine. ATP + L-Glutamine + tRNA(Gln) <=> AMP + Diphosphate + Glutaminyl-tRNA (R03652, EC 6.1.1.18). Catalysed by glutaminyl-tRNA synthetase: PXT33_012985.
  L-Selenomethionine <=> Selenomethionyl-tRNA(Met). ATP + L-Selenomethionine + tRNA(Met) <=> AMP + Diphosphate + Selenomethionyl-tRNA(Met) (R04773, EC 6.1.1.10). Catalysed by methionyl-tRNA synthetase: metG (PXT33_010960).
  D-Urobilinogen <=> Bilirubin beta-diglucuronide. Bilirubin beta-diglucuronide + 2 H2O + 3 Reduced acceptor <=> D-Urobilinogen + 2 D-Glucuronate + 3 Acceptor (R04979, EC 3.2.1.31). Catalysed by beta-glucuronidase: uidA.
  Cobalt-precorrin 3 <=> Cobalt-precorrin 4. Cobalt-precorrin 3 + S-Adenosyl-L-methionine <=> Cobalt-precorrin 4 + S-Adenosyl-L-homocysteine (R05809, EC 2.1.1.131). Catalysed by precorrin-3B C17-methyltransferase / cobalt-factor III methyltransferase: cobJ.
  L-Allothreonine <=> Glycine. L-Allothreonine <=> Glycine + Acetaldehyde (R06171, EC 4.1.2.48). Catalysed by threonine aldolase: PXT33_012030.
  Acyl-[acyl-carrier protein] <=> Acyl phosphate. Acyl-[acyl-carrier protein] + Orthophosphate <=> Acyl phosphate + Acyl-carrier protein (R12240, EC 2.3.1.274). Catalysed by phosphate acyltransferase: plsX (PXT33_010445).
  Acyl-[acyl-carrier protein] + Malonyl-[acyl-carrier protein] <=> 3-Oxoacyl-[acyl-carrier protein] + CO2 + Acyl-carrier protein (R02768, EC 2.3.1.179). Catalysed by 3-oxoacyl-[acyl-carrier-protein] synthase II: fabF.

Other genes on the map:
  atpE (PXT33_010925): F-type H+-transporting ATPase subunit c [K02110]
  atpE (PXT33_014275): F-type H+-transporting ATPase subunit c [K02110]
  atpA (PXT33_010915): F-type H+/Na+-transporting ATPase subunit alpha [K02111; EC 7.1.2.2, 7.2.2.1]
  atpA (PXT33_014260): F-type H+/Na+-transporting ATPase subunit alpha [K02111; EC 7.1.2.2, 7.2.2.1]
  atpD (PXT33_010905): F-type H+/Na+-transporting ATPase subunit beta [K02112; EC 7.1.2.2, 7.2.2.1]
  atpD (PXT33_014250): F-type H+/Na+-transporting ATPase subunit beta [K02112; EC 7.1.2.2, 7.2.2.1]
  atpH (PXT33_014265): F-type H+-transporting ATPase subunit delta [K02113]
  atpC (PXT33_010900): F-type H+-transporting ATPase subunit epsilon [K02114]
  atpC (PXT33_014245): F-type H+-transporting ATPase subunit epsilon [K02114]
  atpG (PXT33_010910): F-type H+-transporting ATPase subunit gamma [K02115]
  atpG (PXT33_014255): F-type H+-transporting ATPase subunit gamma [K02115]
  nagB (PXT33_000135): glucosamine-6-phosphate deaminase [K02564; EC 3.5.99.6]
  PXT33_009570: transglycosylase domain-containing protein [K05366; EC 2.4.99.28, 3.4.16.4]
  PXT33_007835: penicillin-binding protein 2 [K05515; EC 3.4.16.4]
  PXT33_002350: serine hydrolase [K07258; EC 3.4.16.4]
  PXT33_002720: penicillin-binding transpeptidase domain-containing protein [K08384]

The pathway described above: Metabolic pathways - Faecalibacterium taiwanense
KEGG pathway ftk01100

Modules complete in this genome:
  Lysine biosynthesis, DAP aminotransferase pathway, aspartate => lysine (M00527)
  Valine/isoleucine biosynthesis, pyruvate => valine / 2-oxobutanoate => isoleucine (M00019)
  Cysteine biosynthesis, serine => cysteine (M00021)
  Histidine biosynthesis, PRPP => histidine (M00026)
  Ornithine biosynthesis, glutamate => ornithine (M00028)
  Glycolysis, core module involving three-carbon compounds (M00002)
  Gluconeogenesis, oxaloacetate => fructose-6P (M00003)
  PRPP biosynthesis, ribose-5P => PRPP (M00005)
  Glycolysis (Embden-Meyerhof pathway), glucose => pyruvate (M00001)
  Proline biosynthesis, glutamate => proline (M00015)
  Coenzyme A biosynthesis, pantothenate => CoA (M00120)
  UDP-Glc biosynthesis, Glc => UDP-Glc (M00549)
  Galactose degradation, Leloir pathway, galactose => alpha-D-glucose-1P (M00632)
  UDP-Gal biosynthesis, Gal => UDP-Gal (M00554)
  Isoleucine biosynthesis, threonine => 2-oxobutanoate => isoleucine (M00570)
  F-type ATPase, prokaryotes and chloroplasts (M00157)
  Phosphate acetyltransferase-acetate kinase pathway, acetyl-CoA => acetate (M00579)
  Leucine biosynthesis, 2-oxoisovalerate => 2-oxoisocaproate (M00432)
  Fatty acid biosynthesis, elongation (M00083)
  Pyruvate oxidation, pyruvate => acetyl-CoA (M00307)
  Glycogen degradation, glycogen => glucose-6P (M00855)
  dTDP-L-Rha biosynthesis, Glc-1P => dTDP-L-Rha (M00793)
  Glycogen biosynthesis, glucose-1P => glycogen/starch (M00854)
  Thiamine salvage pathway, HMP/HET => TMP (M00899)
  UDP-Galf biosynthesis, UDP-Glc => UDP-Galf (M01004)
